# Cardiolipin Biosynthesis CL(14:0/18:2(9Z,12Z)/20:4(5Z,8Z,11Z,14Z)/14:0) (PW202906)

Organism: Homo sapiens
Category: Metabolic

## Summary
Cardiolipin (CL) is an important component of the inner mitochondrial membrane where it constitutes about 20% of the total lipid composition. It is essential for the optimal function of numerous enzymes that are involved in mitochondrial energy metabolism (Wikipedia). Cardiolipin biosynthesis occurs mainly in the mitochondria, but there also exists an alternative synthesis route for CDP-diacylglycerol that takes place in the endoplasmic reticulum. This second route may supplement this pathway. All membrane-localized enzymes are coloured dark green in the image. First, dihydroxyacetone phosphate (or glycerone phosphate) from glycolysis is used by the cytosolic enzyme glycerol-3-phosphate dehydrogenase [NAD(+)] to synthesize sn-glycerol 3-phosphate. Second, the mitochondrial outer membrane enzyme glycerol-3-phosphate acyltransferase esterifies an acyl-group to the sn-1 position of sn-glycerol 3-phosphate to form 1-acyl-sn-glycerol 3-phosphate (lysophosphatidic acid or LPA). Third, the enzyme 1-acyl-sn-glycerol-3-phosphate acyltransferase converts LPA into phosphatidic acid (PA or 1,2-diacyl-sn-glycerol 3-phosphate) by esterifying an acyl-group to the sn-2 position of the glycerol backbone. PA is then transferred to the inner mitochondrial membrane to continue cardiolipin synthesis. Fourth, magnesium-dependent phosphatidate cytidylyltransferase catalyzes the conversion of PA into CDP-diacylglycerol. Fifth, CDP-diacylglycerol--glycerol-3-phosphate 3-phosphatidyltransferase synthesizes phosphatidylglycerophosphate (PGP). Sixth, phosphatidylglycerophosphatase and protein-tyrosine phosphatase dephosphorylates PGP to form phosphatidylglycerol (PG). Last, cardiolipin synthase catalyzes the synthesis of cardiolipin by transferring a phosphatidyl group from a second CDP-diacylglycerol to PG. It requires a divalent metal cation cofactor.

## Reactions among these elements
1. Dihydroxyacetone phosphate + NADH => Glycerol 3-phosphate + NAD; catalyst: Glycerol-3-phosphate dehydrogenase [NAD(+)], cytoplasmic (GPD1)
2. CDP-DG(14:0/18:2(9Z,12Z)) + Glycerol 3-phosphate => PGP(14:0/18:2(9Z,12Z)) + Cytidine monophosphate; catalyst: CDP-diacylglycerol--glycerol-3-phosphate 3-phosphatidyltransferase, mitochondrial
3. Tetradecanoyl-CoA  + Glycerol 3-phosphate => Coenzyme A + LysoPA(14:0/0:0); catalyst: Glycerol-3-phosphate acyltransferase (GPAM), glycerol-3-phosphate acyltransferase
4. LysoPA(14:0/0:0) + Linoleoyl-CoA => Coenzyme A + PA(14:0/18:2(9Z,12Z)); catalyst: 1-Acyl-sn-glycerol-3-phosphate acyltransferase epsilon

## Proteins
Glycerol-3-phosphate dehydrogenase [NAD(+)], cytoplasmic (GPD1, P21695); 1-Acyl-sn-glycerol-3-phosphate acyltransferase epsilon (AGPAT5, Q9NUQ2); Phosphatidate cytidylyltransferase 2 (CDS2, O95674); CDP-diacylglycerol--glycerol-3-phosphate 3-phosphatidyltransferase, mitochondrial (PGS1, Q32NB8); Phosphatidylglycerophosphatase and protein-tyrosine phosphatase 1 (PTPMT1, Q8WUK0); Cardiolipin synthase (CRLS1, Q9UJA2); Glycerol-3-phosphate acyltransferase

## Genes in the diagram
GPAM

## Metabolites
CDP-DG(14:0/18:2(9Z,12Z)); Coenzyme A; Cytidine monophosphate; Cytidine triphosphate; Dihydroxyacetone phosphate; Glycerol 3-phosphate; Hydrogen Ion; Linoleoyl-CoA; LysoPA(14:0/0:0); NAD; NADH; PA(14:0/18:2(9Z,12Z)); PG(16:0/16:0); PGP(14:0/18:2(9Z,12Z)); Phosphate; Pyrophosphate; Tetradecanoyl-CoA ; Water

## References
PMID 16678169, PMID 21173190, PMID 22409430, PMID 16460752